# Biosynthesis of secondary metabolites - Bacillus subtilis BSn5 (part 1 of 3)
KEGG pathway bsn01110
Organism: Bacillus subtilis BSn5 (Prokaryotes > Bacteria > Bacilli > Bacillus)
The steps and any description are KEGG's general ones. This genome's genes are matched to them by orthology.
Only part of this genome's gene assignments is listed here.
Class: Pathway map

[Valine/isoleucine biosynthesis, pyruvate => valine / 2-oxobutanoate => isoleucine (module M00019, complete in this genome)]
Step 1: Pyruvate <=> (S)-2-Acetolactate. (S)-2-Acetolactate + CO2 <=> 2 Pyruvate (R00226, EC 2.2.1.6). Catalysed by acetolactate synthase I/II/III large subunit: BSn5_04975, BSn5_08925; acetolactate synthase I/III small subunit: ilvH (BSn5_04970).
Step 2: (S)-2-Acetolactate <=> 3-Hydroxy-3-methyl-2-oxobutanoic acid (R05071, EC 1.1.1.86). Catalysed by ketol-acid reductoisomerase: BSn5_04965.
Step 3: 3-Hydroxy-3-methyl-2-oxobutanoic acid <=> (R)-2,3-Dihydroxy-3-methylbutanoate. (R)-2,3-Dihydroxy-3-methylbutanoate + NADP+ <=> 3-Hydroxy-3-methyl-2-oxobutanoic acid + NADPH + H+ (R04440, EC 1.1.1.86). Catalysed by ketol-acid reductoisomerase: BSn5_04965.
- Alternative to steps 2-3: (S)-2-Acetolactate => (R)-2,3-Dihydroxy-3-methylbutanoate. (R)-2,3-Dihydroxy-3-methylbutanoate + NADP+ <=> (S)-2-Acetolactate + NADPH + H+ (R04439, EC 1.1.1.86). Catalysed by ketol-acid reductoisomerase: BSn5_04965.
Step 4: (R)-2,3-Dihydroxy-3-methylbutanoate <=> 3-Methyl-2-oxobutanoic acid. (R)-2,3-Dihydroxy-3-methylbutanoate <=> 3-Methyl-2-oxobutanoic acid + H2O (R04441, EC 4.2.1.9). Catalysed by dihydroxy-acid dehydratase: BSn5_01395.
Step 5: 3-Methyl-2-oxobutanoic acid <=> L-Valine. L-Valine + 2-Oxoglutarate <=> 3-Methyl-2-oxobutanoic acid + L-Glutamate (R01214, EC 2.6.1.42). Catalysed by branched-chain amino acid aminotransferase: BSn5_10295, BSn5_12765.
Step 6: New starting compound: 2-Oxobutanoate <=> (S)-2-Aceto-2-hydroxybutanoate. Pyruvate + 2-Oxobutanoate <=> (S)-2-Aceto-2-hydroxybutanoate + CO2 (R08648, EC 2.2.1.6). Catalysed by acetolactate synthase I/II/III large subunit: BSn5_04975, BSn5_08925; acetolactate synthase I/III small subunit: ilvH.
Step 7: (S)-2-Aceto-2-hydroxybutanoate <=> (R)-3-Hydroxy-3-methyl-2-oxopentanoate (R05069, EC 1.1.1.86). Catalysed by ketol-acid reductoisomerase: BSn5_04965.
Step 8: (R)-3-Hydroxy-3-methyl-2-oxopentanoate <=> (R)-2,3-Dihydroxy-3-methylpentanoate. (R)-2,3-Dihydroxy-3-methylpentanoate + NADP+ <=> (R)-3-Hydroxy-3-methyl-2-oxopentanoate + NADPH + H+ (R05068, EC 1.1.1.86). Catalysed by ketol-acid reductoisomerase: BSn5_04965.
Step 9: (R)-2,3-Dihydroxy-3-methylpentanoate <=> (S)-3-Methyl-2-oxopentanoic acid. (R)-2,3-Dihydroxy-3-methylpentanoate <=> (S)-3-Methyl-2-oxopentanoic acid + H2O (R05070, EC 4.2.1.9). Catalysed by dihydroxy-acid dehydratase: BSn5_01395.
Step 10: (S)-3-Methyl-2-oxopentanoic acid <=> L-Isoleucine. L-Isoleucine + 2-Oxoglutarate <=> (S)-3-Methyl-2-oxopentanoic acid + L-Glutamate (R02199, EC 2.6.1.42). Catalysed by branched-chain amino acid aminotransferase: BSn5_10295, BSn5_12765.

[Histidine biosynthesis, PRPP => histidine (module M00026, complete in this genome)]
Step 1: 5-Phospho-alpha-D-ribose 1-diphosphate <=> 1-(5-Phospho-D-ribosyl)-ATP. 1-(5-Phospho-D-ribosyl)-ATP + Diphosphate <=> ATP + 5-Phospho-alpha-D-ribose 1-diphosphate (R01071, EC 2.4.2.17). Catalysed by ATP phosphoribosyltransferase: hisG (BSn5_08395); ATP phosphoribosyltransferase regulatory subunit: hisZ (BSn5_08400).
Step 2: 1-(5-Phospho-D-ribosyl)-ATP <=> Phosphoribosyl-AMP. 1-(5-Phospho-D-ribosyl)-ATP + H2O <=> Phosphoribosyl-AMP + Diphosphate (R04035, EC 3.6.1.31). Catalysed by phosphoribosyl-AMP cyclohydrolase / phosphoribosyl-ATP pyrophosphohydrolase: BSn5_08365.
Step 3: Phosphoribosyl-AMP <=> 5-(5-Phospho-D-ribosylaminoformimino)-1-(5-phosphoribosyl)-imidazole-4-carboxamide. Phosphoribosyl-AMP + H2O <=> 5-(5-Phospho-D-ribosylaminoformimino)-1-(5-phosphoribosyl)-imidazole-4-carboxamide (R04037, EC 3.5.4.19). Catalysed by phosphoribosyl-AMP cyclohydrolase / phosphoribosyl-ATP pyrophosphohydrolase: BSn5_08365.
Step 4: 5-(5-Phospho-D-ribosylaminoformimino)-1-(5-phosphoribosyl)-imidazole-4-carboxamide <=> N-(5'-Phospho-D-1'-ribulosylformimino)-5-amino-1-(5''-phospho-D-ribosyl)-4-imidazolecarboxamide (R04640, EC 5.3.1.16). Catalysed by phosphoribosylformimino-5-aminoimidazole carboxamide ribotide isomerase: BSn5_08375.
Step 5: N-(5'-Phospho-D-1'-ribulosylformimino)-5-amino-1-(5''-phospho-D-ribosyl)-4-imidazolecarboxamide <=> D-erythro-1-(Imidazol-4-yl)glycerol 3-phosphate. N-(5'-Phospho-D-1'-ribulosylformimino)-5-amino-1-(5''-phospho-D-ribosyl)-4-imidazolecarboxamide + L-Glutamine <=> D-erythro-1-(Imidazol-4-yl)glycerol 3-phosphate + 1-(5'-Phosphoribosyl)-5-amino-4-imidazolecarboxamide + L-Glutamate (R04558, EC 4.3.2.10). Catalysed by imidazole glycerol-phosphate synthase subunit HisF: BSn5_08370; imidazole glycerol-phosphate synthase subunit HisH: hisH (BSn5_08380).
Step 6: D-erythro-1-(Imidazol-4-yl)glycerol 3-phosphate <=> 3-(Imidazol-4-yl)-2-oxopropyl phosphate. D-erythro-1-(Imidazol-4-yl)glycerol 3-phosphate <=> 3-(Imidazol-4-yl)-2-oxopropyl phosphate + H2O (R03457, EC 4.2.1.19). Catalysed by imidazoleglycerol-phosphate dehydratase: hisB (BSn5_08385).
Step 7: 3-(Imidazol-4-yl)-2-oxopropyl phosphate <=> L-Histidinol phosphate. L-Histidinol phosphate + 2-Oxoglutarate <=> 3-(Imidazol-4-yl)-2-oxopropyl phosphate + L-Glutamate (R03243, EC 2.6.1.9). Catalysed by histidinol-phosphate aminotransferase: BSn5_01785.
Step 8: L-Histidinol phosphate <=> L-Histidinol. L-Histidinol phosphate + H2O <=> L-Histidinol + Orthophosphate (R03013, EC 3.1.3.15). Catalysed by histidinol-phosphatase (PHP family): BSn5_05655.
Step 9: L-Histidinol <=> L-Histidinal. L-Histidinol + NAD+ <=> L-Histidinal + NADH + H+ (R03012, EC 1.1.1.23). Catalysed by histidinol dehydrogenase: hisD (BSn5_08390).
Step 10: L-Histidinal <=> L-Histidine. L-Histidinal + H2O + NAD+ <=> L-Histidine + NADH + H+ (R01163, EC 1.1.1.23). Catalysed by histidinol dehydrogenase: hisD.

[Riboflavin biosynthesis, plants and bacteria, GTP => riboflavin/FMN/FAD (module M00125, complete in this genome)]
Step 1: GTP <=> 2,5-Diamino-6-(5-phospho-D-ribosylamino)pyrimidin-4(3H)-one. GTP + 4 H2O <=> Formate + 2,5-Diamino-6-(5-phospho-D-ribosylamino)pyrimidin-4(3H)-one + 2 Orthophosphate (R00425, EC 3.5.4.25). Catalysed by 3,4-dihydroxy 2-butanone 4-phosphate synthase / GTP cyclohydrolase II: BSn5_02120.
Step 2: 2,5-Diamino-6-(5-phospho-D-ribosylamino)pyrimidin-4(3H)-one <=> 5-Amino-6-(5'-phosphoribosylamino)uracil. 2,5-Diamino-6-(5-phospho-D-ribosylamino)pyrimidin-4(3H)-one + H2O <=> 5-Amino-6-(5'-phosphoribosylamino)uracil + Ammonia (R03459, EC 3.5.4.26). Catalysed by diaminohydroxyphosphoribosylaminopyrimidine deaminase / 5-amino-6-(5-phosphoribosylamino)uracil reductase: BSn5_02130.
Step 3: 5-Amino-6-(5'-phosphoribosylamino)uracil <=> 5-Amino-6-(5'-phospho-D-ribitylamino)uracil. 5-Amino-6-(5'-phospho-D-ribitylamino)uracil + NADP+ <=> 5-Amino-6-(5'-phosphoribosylamino)uracil + NADPH + H+ (R03458, EC 1.1.1.193). Catalysed by diaminohydroxyphosphoribosylaminopyrimidine deaminase / 5-amino-6-(5-phosphoribosylamino)uracil reductase: BSn5_02130.
Step 4: 5-Amino-6-(5'-phospho-D-ribitylamino)uracil <=> 5-Amino-6-(1-D-ribitylamino)uracil. 5-Amino-6-(5'-phospho-D-ribitylamino)uracil + H2O <=> 5-Amino-6-(1-D-ribitylamino)uracil + Orthophosphate (R07280, EC 3.1.3.104). Catalysed by 5-amino-6-(5-phospho-D-ribitylamino)uracil phosphatase: BSn5_08845, BSn5_13635, BSn5_17475.
Step 5: New starting compound: D-Ribulose 5-phosphate <=> L-3,4-Dihydroxybutan-2-one 4-phosphate. D-Ribulose 5-phosphate <=> L-3,4-Dihydroxybutan-2-one 4-phosphate + Formate (R07281, EC 4.1.99.12). Catalysed by 3,4-dihydroxy 2-butanone 4-phosphate synthase / GTP cyclohydrolase II: BSn5_02120.
Step 6: 5-Amino-6-(1-D-ribitylamino)uracil + L-3,4-Dihydroxybutan-2-one 4-phosphate <=> 6,7-Dimethyl-8-(D-ribityl)lumazine. 5-Amino-6-(1-D-ribitylamino)uracil + L-3,4-Dihydroxybutan-2-one 4-phosphate <=> 6,7-Dimethyl-8-(D-ribityl)lumazine + 2 H2O + Orthophosphate (R04457, EC 2.5.1.78). Catalysed by 6,7-dimethyl-8-ribityllumazine synthase: ribH (BSn5_02115).
Step 7: 6,7-Dimethyl-8-(D-ribityl)lumazine <=> Riboflavin. 2 6,7-Dimethyl-8-(D-ribityl)lumazine <=> Riboflavin + 5-Amino-6-(1-D-ribitylamino)uracil (R00066, EC 2.5.1.9). Catalysed by riboflavin synthase: BSn5_02125.
Step 8: Riboflavin <=> FMN. ATP + Riboflavin <=> ADP + FMN (R00549, EC 2.7.1.26). Catalysed by riboflavin kinase: BSn5_05490; riboflavin kinase / FMN adenylyltransferase: BSn5_20450.
Step 9: FMN <=> FAD. ATP + FMN <=> Diphosphate + FAD (R00161, EC 2.7.7.2). Catalysed by riboflavin kinase / FMN adenylyltransferase: BSn5_20450.

[Menaquinone biosynthesis, chorismate (+ polyprenyl-PP) => menaquinol (module M00116, complete in this genome)]
Step 1: Chorismate <=> Isochorismate (R01717, EC 5.4.4.2). Catalysed by isochorismate synthase: BSn5_06885; menaquinone-specific isochorismate synthase: BSn5_06260.
Step 2: Isochorismate <=> 2-Succinyl-5-enolpyruvyl-6-hydroxy-3-cyclohexene-1-carboxylate. Isochorismate + 2-Oxoglutarate <=> 2-Succinyl-5-enolpyruvyl-6-hydroxy-3-cyclohexene-1-carboxylate + CO2 (R08165, EC 2.2.1.9). Catalysed by 2-succinyl-5-enolpyruvyl-6-hydroxy-3-cyclohexene-1-carboxylate synthase: BSn5_06255.
Step 3: 2-Succinyl-5-enolpyruvyl-6-hydroxy-3-cyclohexene-1-carboxylate <=> (1R,6R)-6-Hydroxy-2-succinylcyclohexa-2,4-diene-1-carboxylate. 2-Succinyl-5-enolpyruvyl-6-hydroxy-3-cyclohexene-1-carboxylate <=> (1R,6R)-6-Hydroxy-2-succinylcyclohexa-2,4-diene-1-carboxylate + Pyruvate (R08166, EC 4.2.99.20). Catalysed by 2-succinyl-6-hydroxy-2,4-cyclohexadiene-1-carboxylate synthase: BSn5_06250.
Step 4: (1R,6R)-6-Hydroxy-2-succinylcyclohexa-2,4-diene-1-carboxylate <=> 2-Succinylbenzoate. 2-Succinylbenzoate + H2O <=> (1R,6R)-6-Hydroxy-2-succinylcyclohexa-2,4-diene-1-carboxylate (R04031, EC 4.2.1.113). Catalysed by o-succinylbenzoate synthase: BSn5_06235.
Step 5: 2-Succinylbenzoate <=> 2-Succinylbenzoyl-CoA. ATP + 2-Succinylbenzoate + CoA <=> AMP + Diphosphate + 2-Succinylbenzoyl-CoA (R04030, EC 6.2.1.26). Catalysed by o-succinylbenzoate---CoA ligase: BSn5_06240.
Step 6: 2-Succinylbenzoyl-CoA <=> 1,4-Dihydroxy-2-naphthoyl-CoA. 2-Succinylbenzoyl-CoA <=> 1,4-Dihydroxy-2-naphthoyl-CoA + H2O (R07263, EC 4.1.3.36). Catalysed by naphthoate synthase: BSn5_06245.
Step 7: 1,4-Dihydroxy-2-naphthoyl-CoA <=> 1,4-Dihydroxy-2-naphthoate. 1,4-Dihydroxy-2-naphthoyl-CoA + H2O <=> 1,4-Dihydroxy-2-naphthoate + CoA (R07262, EC 3.1.2.28). Catalysed by 1,4-dihydroxy-2-naphthoyl-CoA hydrolase: BSn5_06730.
Step 8: 1,4-Dihydroxy-2-naphthoate + all-trans-Polyprenyl diphosphate <=> Demethylmenaquinol. all-trans-Polyprenyl diphosphate + 1,4-Dihydroxy-2-naphthoate <=> Demethylmenaquinol + Diphosphate + CO2 (R10757, EC 2.5.1.74). Catalysed by 1,4-dihydroxy-2-naphthoate polyprenyltransferase: BSn5_10260.
Step 9: Demethylmenaquinol <=> Menaquinol. Demethylmenaquinol + S-Adenosyl-L-methionine <=> Menaquinol + S-Adenosyl-L-homocysteine (R09736, EC 2.1.1.163). Catalysed by demethylmenaquinone methyltransferase / 2-methoxy-6-polyprenyl-1,4-benzoquinol methylase: ubiE (BSn5_01855).

[C5 isoprenoid biosynthesis, non-mevalonate pathway (module M00096, complete in this genome)]
Step 1: D-Glyceraldehyde 3-phosphate + Pyruvate <=> 1-Deoxy-D-xylulose 5-phosphate. Pyruvate + D-Glyceraldehyde 3-phosphate <=> 1-Deoxy-D-xylulose 5-phosphate + CO2 (R05636, EC 2.2.1.7). Catalysed by 1-deoxy-D-xylulose-5-phosphate synthase: BSn5_02685.
Step 2: 1-Deoxy-D-xylulose 5-phosphate <=> 2-C-Methyl-D-erythritol 4-phosphate. 2-C-Methyl-D-erythritol 4-phosphate + NADP+ <=> 1-Deoxy-D-xylulose 5-phosphate + NADPH + H+ (R05688, EC 1.1.1.267). Catalysed by 1-deoxy-D-xylulose-5-phosphate reductoisomerase: BSn5_20390.
Step 3: 2-C-Methyl-D-erythritol 4-phosphate <=> 4-(Cytidine 5'-diphospho)-2-C-methyl-D-erythritol. 2-C-Methyl-D-erythritol 4-phosphate + CTP <=> 4-(Cytidine 5'-diphospho)-2-C-methyl-D-erythritol + Diphosphate (R05633, EC 2.7.7.60). Catalysed by 2-C-methyl-D-erythritol 4-phosphate cytidylyltransferase: ispD (BSn5_12020).
Step 4: 4-(Cytidine 5'-diphospho)-2-C-methyl-D-erythritol <=> 2-Phospho-4-(cytidine 5'-diphospho)-2-C-methyl-D-erythritol. 4-(Cytidine 5'-diphospho)-2-C-methyl-D-erythritol + ATP <=> 2-Phospho-4-(cytidine 5'-diphospho)-2-C-methyl-D-erythritol + ADP (R05634, EC 2.7.1.148). Catalysed by 4-diphosphocytidyl-2-C-methyl-D-erythritol kinase: ipk (BSn5_11800).
Step 5: 2-Phospho-4-(cytidine 5'-diphospho)-2-C-methyl-D-erythritol <=> 2-C-Methyl-D-erythritol 2,4-cyclodiphosphate. 2-Phospho-4-(cytidine 5'-diphospho)-2-C-methyl-D-erythritol <=> 2-C-Methyl-D-erythritol 2,4-cyclodiphosphate + CMP (R05637, EC 4.6.1.12). Catalysed by 2-C-methyl-D-erythritol 2,4-cyclodiphosphate synthase: ispF (BSn5_12025).
Step 6: 2-C-Methyl-D-erythritol 2,4-cyclodiphosphate <=> 1-Hydroxy-2-methyl-2-butenyl 4-diphosphate. 2-C-Methyl-D-erythritol 2,4-cyclodiphosphate + 2 Reduced ferredoxin <=> 1-Hydroxy-2-methyl-2-butenyl 4-diphosphate + H2O + 2 Oxidized ferredoxin (R08689, EC 1.17.7.1). Catalysed by (E)-4-hydroxy-3-methylbut-2-enyl-diphosphate synthase: ispG (BSn5_03090). Alternatively: 1-Hydroxy-2-methyl-2-butenyl 4-diphosphate + H2O + Oxidized flavodoxin <=> 2-C-Methyl-D-erythritol 2,4-cyclodiphosphate + Reduced flavodoxin (R10859, EC 1.17.7.3). Catalysed by (E)-4-hydroxy-3-methylbut-2-enyl-diphosphate synthase: ispG.
Step 7: 1-Hydroxy-2-methyl-2-butenyl 4-diphosphate <=> Isopentenyl diphosphate. 1-Hydroxy-2-methyl-2-butenyl 4-diphosphate + 2 Reduced ferredoxin + 2 H+ <=> Isopentenyl diphosphate + 2 Oxidized ferredoxin + H2O (R05884, EC 1.17.7.4). Catalysed by 4-hydroxy-3-methylbut-2-en-1-yl diphosphate reductase: ispH (BSn5_03135).
Step 8: Isopentenyl diphosphate <=> Dimethylallyl diphosphate (R01123, EC 5.3.3.2). Catalysed by isopentenyl-diphosphate Delta-isomerase: BSn5_01925.

[Siroheme biosynthesis, glutamyl-tRNA => siroheme (module M00846, complete in this genome)]
Step 1: L-Glutamyl-tRNA(Glu) <=> (S)-4-Amino-5-oxopentanoate. L-Glutamyl-tRNA(Glu) + NADPH + H+ <=> (S)-4-Amino-5-oxopentanoate + tRNA(Glu) + NADP+ (R04109, EC 1.2.1.70). Catalysed by glutamyl-tRNA reductase: hemA (BSn5_04905).
Step 2: (S)-4-Amino-5-oxopentanoate <=> 5-Aminolevulinate. 5-Aminolevulinate <=> (S)-4-Amino-5-oxopentanoate (R02272, EC 5.4.3.8). Catalysed by glutamate-1-semialdehyde 2,1-aminomutase: BSn5_04880, BSn5_16220.
Step 3: 5-Aminolevulinate <=> Porphobilinogen. 2 5-Aminolevulinate <=> Porphobilinogen + 2 H2O (R00036, EC 4.2.1.24). Catalysed by porphobilinogen synthase: BSn5_04885.
Step 4: Porphobilinogen <=> Hydroxymethylbilane. 4 Porphobilinogen + H2O <=> Hydroxymethylbilane + 4 Ammonia (R00084, EC 2.5.1.61). Catalysed by hydroxymethylbilane synthase: hemC (BSn5_04895).
Step 5: Hydroxymethylbilane <=> Uroporphyrinogen III. Hydroxymethylbilane <=> Uroporphyrinogen III + H2O (R03165, EC 4.2.1.75). Catalysed by uroporphyrinogen-III synthase: BSn5_04890, hemD (BSn5_18080); uroporphyrinogen III methyltransferase / synthase: BSn5_13220.
Step 6: Uroporphyrinogen III <=> Precorrin 2. 2 S-Adenosyl-L-methionine + Uroporphyrinogen III <=> 2 S-Adenosyl-L-homocysteine + Precorrin 2 (R03194, EC 2.1.1.107). Catalysed by uroporphyrin-III C-methyltransferase: BSn5_19915; uroporphyrinogen III methyltransferase / synthase: BSn5_13220.
Step 7: Precorrin 2 <=> Sirohydrochlorin. Precorrin 2 + NAD+ <=> Sirohydrochlorin + NADH + H+ (R03947, EC 1.3.1.76). Catalysed by precorrin-2 dehydrogenase: BSn5_19925.
Step 8: Sirohydrochlorin <=> Siroheme. Siroheme + 2 H+ <=> Fe2+ + Sirohydrochlorin (R02864, EC 4.99.1.4). Catalysed by sirohydrochlorin ferrochelatase: BSn5_19920.

[Shikimate pathway, phosphoenolpyruvate + erythrose-4P => chorismate (module M00022, complete in this genome)]
Step 1: Phosphoenolpyruvate + D-Erythrose 4-phosphate <=> 2-Dehydro-3-deoxy-D-arabino-heptonate 7-phosphate. Phosphoenolpyruvate + D-Erythrose 4-phosphate + H2O <=> 2-Dehydro-3-deoxy-D-arabino-heptonate 7-phosphate + Orthophosphate (R01826, EC 2.5.1.54). Catalysed by 3-deoxy-7-phosphoheptulonate synthase / chorismate mutase: BSn5_05730.
Step 2: 2-Dehydro-3-deoxy-D-arabino-heptonate 7-phosphate <=> 3-Dehydroquinate. 2-Dehydro-3-deoxy-D-arabino-heptonate 7-phosphate <=> 3-Dehydroquinate + Orthophosphate (R03083, EC 4.2.3.4). Catalysed by 3-dehydroquinate synthase: aroB (BSn5_01825).
Step 3: 3-Dehydroquinate <=> 3-Dehydroshikimate. 3-Dehydroquinate <=> 3-Dehydroshikimate + H2O (R03084, EC 4.2.1.10). Catalysed by 3-dehydroquinate dehydratase I: aroD (BSn5_02030); 3-dehydroquinate dehydratase II: BSn5_02785.
Step 4: 3-Dehydroshikimate <=> Shikimate. Shikimate + NADP+ <=> 3-Dehydroshikimate + NADPH + H+ (R02413, EC 1.1.1.25). Catalysed by shikimate dehydrogenase: aroE (BSn5_03395).
Step 5: Shikimate <=> Shikimate 3-phosphate. ATP + Shikimate <=> ADP + Shikimate 3-phosphate (R02412, EC 2.7.1.71). Catalysed by shikimate kinase: aroK (BSn5_13155).
Step 6: Shikimate 3-phosphate <=> 5-O-(1-Carboxyvinyl)-3-phosphoshikimate. Phosphoenolpyruvate + Shikimate 3-phosphate <=> Orthophosphate + 5-O-(1-Carboxyvinyl)-3-phosphoshikimate (R03460, EC 2.5.1.19). Catalysed by 3-phosphoshikimate 1-carboxyvinyltransferase: BSn5_01775.
Step 7: 5-O-(1-Carboxyvinyl)-3-phosphoshikimate <=> Chorismate. 5-O-(1-Carboxyvinyl)-3-phosphoshikimate <=> Chorismate + Orthophosphate (R01714, EC 4.2.3.5). Catalysed by chorismate synthase: BSn5_01830.

[Threonine biosynthesis, aspartate => homoserine => threonine (module M00018, complete in this genome)]
Step 1: L-Aspartate <=> 4-Phospho-L-aspartate. ATP + L-Aspartate <=> ADP + 4-Phospho-L-aspartate (R00480, EC 2.7.2.4). Catalysed by aspartate kinase: BSn5_05065, BSn5_13500, BSn5_20495.
Step 2: 4-Phospho-L-aspartate <=> L-Aspartate 4-semialdehyde. L-Aspartate 4-semialdehyde + Orthophosphate + NADP+ <=> 4-Phospho-L-aspartate + NADPH + H+ (R02291, EC 1.2.1.11). Catalysed by aspartate-semialdehyde dehydrogenase: BSn5_20490.
Step 3: L-Aspartate 4-semialdehyde <=> L-Homoserine. L-Homoserine + NAD+ <=> L-Aspartate 4-semialdehyde + NADH + H+ (R01773, EC 1.1.1.3). Catalysed by homoserine dehydrogenase: BSn5_07020. Alternatively: L-Homoserine + NADP+ <=> L-Aspartate 4-semialdehyde + NADPH + H+ (R01775, EC 1.1.1.3). Catalysed by homoserine dehydrogenase: BSn5_07020.
Step 4: L-Homoserine <=> O-Phospho-L-homoserine. ATP + L-Homoserine <=> ADP + O-Phospho-L-homoserine (R01771, EC 2.7.1.39). Catalysed by homoserine kinase: BSn5_07010.
Step 5: O-Phospho-L-homoserine <=> L-Threonine. O-Phospho-L-homoserine + H2O <=> L-Threonine + Orthophosphate (R01466, EC 4.2.3.1). Catalysed by threonine synthase: BSn5_07015.

[Bacilysin biosynthesis, prephenate => bacilysin (module M00787, complete in this genome)]
Step 1: Prephenate <=> 3-[(4R)-4-Hydroxycyclohexa-1,5-dien-1-yl]-2-oxopropanoate. Prephenate <=> 3-[(4R)-4-Hydroxycyclohexa-1,5-dien-1-yl]-2-oxopropanoate + CO2 (R10934, EC 4.1.1.100). Catalysed by prephenate decarboxylase: BSn5_09860.
Step 2: 3-[(4R)-4-Hydroxycyclohexa-1,5-dien-1-yl]-2-oxopropanoate <=> 3-[(1E,4R)-4-Hydroxycyclohex-2-en-1-ylidene]-2-oxopropanoate (R11065, EC 5.3.3.19). Catalysed by 3-[(4R)-4-hydroxycyclohexa-1,5-dien-1-yl]-2-oxopropanoate isomerase: BSn5_09855.
Step 3: 3-[(1E,4R)-4-Hydroxycyclohex-2-en-1-ylidene]-2-oxopropanoate => (3E)-3-[(1R,5R,6S)-5-Hydroxy-7-oxabicyclo[4.1.0]heptan-2-ylidene]-2-oxopropanoate. Reaction R11066.
Step 4: (3E)-3-[(1R,5R,6S)-5-Hydroxy-7-oxabicyclo[4.1.0]heptan-2-ylidene]-2-oxopropanoate <=> 3-[(1R,2S,5R,6S)-5-Hydroxy-7-oxabicyclo[4.1.0]heptan-2-yl]-2-oxopropanoate. (3E)-3-[(1R,5R,6S)-5-Hydroxy-7-oxabicyclo[4.1.0]heptan-2-ylidene]-2-oxopropanoate + NADH + H+ <=> 3-[(1R,2S,5R,6S)-5-Hydroxy-7-oxabicyclo[4.1.0]heptan-2-yl]-2-oxopropanoate + NAD+ (R11067). Catalysed by bacilysin biosynthesis oxidoreductase BacG: BSn5_09830.
Step 5: 3-[(1R,2S,5R,6S)-5-Hydroxy-7-oxabicyclo[4.1.0]heptan-2-yl]-2-oxopropanoate <=> L-Dihydroanticapsin. 3-[(1R,2S,5R,6S)-5-Hydroxy-7-oxabicyclo[4.1.0]heptan-2-yl]-2-oxopropanoate + L-Phenylalanine <=> L-Dihydroanticapsin + Phenylpyruvate (R11068). Catalysed by bacilysin biosynthesis transaminase BacF: BSn5_09835.
Step 6: L-Dihydroanticapsin <=> L-Anticapsin. L-Dihydroanticapsin + NAD+ <=> L-Anticapsin + NADH + H+ (R10917, EC 1.1.1.385). Catalysed by dihydroanticapsin dehydrogenase: BSn5_09850.
Step 7: L-Anticapsin <=> Bacilysin. L-Anticapsin + L-Alanine + ATP <=> Bacilysin + Orthophosphate + ADP (R11064, EC 6.3.2.49). Catalysed by L-alanine-L-anticapsin ligase: BSn5_09845.

[Pantothenate biosynthesis, valine/L-aspartate => pantothenate (module M00119, complete in this genome)]
Step 1: L-Valine <=> 3-Methyl-2-oxobutanoic acid. Reaction R01214 (BSn5_10295, BSn5_12765), as in step 5 of module M00019.
Step 2: 3-Methyl-2-oxobutanoic acid <=> 2-Dehydropantoate. 5,10-Methylenetetrahydrofolate + 3-Methyl-2-oxobutanoic acid + H2O <=> Tetrahydrofolate + 2-Dehydropantoate (R01226, EC 2.1.2.11). Catalysed by 3-methyl-2-oxobutanoate hydroxymethyltransferase: panB (BSn5_01690).
Step 3: 2-Dehydropantoate <=> (R)-Pantoate. (R)-Pantoate + NADP+ <=> 2-Dehydropantoate + NADPH + H+ (R02472, EC 1.1.1.169). Catalysed by 2-dehydropantoate 2-reductase: BSn5_19290, BSn5_19650.
Step 4: New starting compound: L-Aspartate <=> beta-Alanine. L-Aspartate <=> beta-Alanine + CO2 (R00489, EC 4.1.1.11). Catalysed by aspartate 1-decarboxylase: BSn5_01680.
Step 5: (R)-Pantoate + beta-Alanine <=> Pantothenate. ATP + (R)-Pantoate + beta-Alanine <=> AMP + Diphosphate + Pantothenate (R02473, EC 6.3.2.1). Catalysed by pantoate--beta-alanine ligase: panC (BSn5_01685).

[Leucine biosynthesis, 2-oxoisovalerate => 2-oxoisocaproate (module M00432, complete in this genome)]
Step 1: 3-Methyl-2-oxobutanoic acid + Acetyl-CoA <=> alpha-Isopropylmalate. alpha-Isopropylmalate + CoA <=> Acetyl-CoA + 3-Methyl-2-oxobutanoic acid + H2O (R01213, EC 2.3.3.13). Catalysed by 2-isopropylmalate synthase: BSn5_04960.
Step 2: alpha-Isopropylmalate <=> (2R,3S)-3-Isopropylmalate. alpha-Isopropylmalate <=> 2-Isopropylmaleate + H2O (R03968, EC 4.2.1.33). Catalysed by 3-isopropylmalate/(R)-2-methylmalate dehydratase large subunit: BSn5_04950; 3-isopropylmalate/(R)-2-methylmalate dehydratase small subunit: leuD (BSn5_04945). Then: (2R,3S)-3-Isopropylmalate <=> 2-Isopropylmaleate + H2O (R04001, EC 4.2.1.33). Catalysed by 3-isopropylmalate/(R)-2-methylmalate dehydratase large subunit: BSn5_04950; 3-isopropylmalate/(R)-2-methylmalate dehydratase small subunit: leuD.
Step 3: (2R,3S)-3-Isopropylmalate => 4-Methyl-2-oxopentanoate. (2R,3S)-3-Isopropylmalate + NAD+ <=> (2S)-2-Isopropyl-3-oxosuccinate + NADH + H+ (R04426, EC 1.1.1.85). Catalysed by 3-isopropylmalate dehydrogenase: BSn5_04955. Then: 4-Methyl-2-oxopentanoate + CO2 <=> (2S)-2-Isopropyl-3-oxosuccinate (R01652). Non-enzymatic.

[dTDP-L-Rha biosynthesis, Glc-1P => dTDP-L-Rha (module M00793, complete in this genome)]
Step 1: D-Glucose 1-phosphate <=> dTDP-glucose. dTTP + D-Glucose 1-phosphate <=> Diphosphate + dTDP-glucose (R02328, EC 2.7.7.24). Catalysed by glucose-1-phosphate thymidylyltransferase: BSn5_09915.
Step 2: dTDP-glucose <=> dTDP-4-oxo-6-deoxy-D-glucose. dTDP-glucose <=> dTDP-4-oxo-6-deoxy-D-glucose + H2O (R06513, EC 4.2.1.46). Catalysed by dTDP-glucose 4,6-dehydratase: BSn5_09910.
Step 3: dTDP-4-oxo-6-deoxy-D-glucose <=> dTDP-4-dehydro-beta-L-rhamnose (R06514, EC 5.1.3.13). Catalysed by dTDP-4-dehydrorhamnose 3,5-epimerase: BSn5_09900.
Step 4: dTDP-4-dehydro-beta-L-rhamnose <=> dTDP-L-rhamnose. dTDP-L-rhamnose + NADP+ <=> dTDP-4-dehydro-beta-L-rhamnose + NADPH + H+ (R02777, EC 1.1.1.133). Catalysed by dTDP-4-dehydrorhamnose reductase: BSn5_09905.

[C10-C20 isoprenoid biosynthesis, bacteria (module M00364, complete in this genome)]
Step 1: Dimethylallyl diphosphate + Isopentenyl diphosphate <=> Geranyl diphosphate. Dimethylallyl diphosphate + Isopentenyl diphosphate <=> Diphosphate + Geranyl diphosphate (R01658, EC 2.5.1.1). Catalysed by geranylgeranyl diphosphate synthase, type II: BSn5_02690.
Step 2: Geranyl diphosphate + Isopentenyl diphosphate <=> trans,trans-Farnesyl diphosphate. Geranyl diphosphate + Isopentenyl diphosphate <=> Diphosphate + trans,trans-Farnesyl diphosphate (R02003, EC 2.5.1.10). Catalysed by geranylgeranyl diphosphate synthase, type II: BSn5_02690.
Step 3: trans,trans-Farnesyl diphosphate + Isopentenyl diphosphate <=> Geranylgeranyl diphosphate. trans,trans-Farnesyl diphosphate + Isopentenyl diphosphate <=> Diphosphate + Geranylgeranyl diphosphate (R02061, EC 2.5.1.29). Catalysed by geranylgeranyl diphosphate synthase, type II: BSn5_02690.

[Kanosamine biosynthesis, glucose-6P => kanosamine (module M00877, complete in this genome)]
Step 1: D-Glucose 6-phosphate <=> 3-Dehydro-D-glucose 6-phosphate. D-Glucose 6-phosphate + NAD+ <=> 3-Dehydro-D-glucose 6-phosphate + NADH + H+ (R10519, EC 1.1.1.361). Catalysed by glucose-6-phosphate 3-dehydrogenase: BSn5_17150.
Step 2: 3-Dehydro-D-glucose 6-phosphate <=> Kanosamine 6-phosphate. Kanosamine 6-phosphate + 2-Oxoglutarate <=> 3-Dehydro-D-glucose 6-phosphate + L-Glutamate (R10698, EC 2.6.1.104). Catalysed by 3-dehydro-glucose-6-phosphate---glutamate transaminase: BSn5_17160.
Step 3: Kanosamine 6-phosphate <=> Kanosamine. Kanosamine 6-phosphate + H2O <=> Kanosamine + Orthophosphate (R10547, EC 3.1.3.92). Catalysed by kanosamine-6-phosphate phosphatase: BSn5_17155.

[Cysteine biosynthesis, serine => cysteine (module M00021, complete in this genome)]
Step 1: L-Serine <=> O-Acetyl-L-serine. L-Serine + Acetyl-CoA <=> O-Acetyl-L-serine + CoA (R00586, EC 2.3.1.30). Catalysed by serine O-acetyltransferase: BSn5_12040.
Step 2: O-Acetyl-L-serine + Hydrogen sulfide <=> L-Cysteine. O-Acetyl-L-serine + Hydrogen sulfide <=> L-Cysteine + Acetate (R00897, EC 2.5.1.47). Catalysed by cysteine synthase: BSn5_05835, BSn5_11935.

[Heme biosynthesis, plants and bacteria, glutamate => heme (module M00121, partly present)]
Step 1: L-Glutamate <=> L-Glutamyl-tRNA(Glu). Reaction R05578.
Step 2: L-Glutamyl-tRNA(Glu) <=> (S)-4-Amino-5-oxopentanoate. Reaction R04109 (hemA), as in step 1 of module M00846.
Step 3: (S)-4-Amino-5-oxopentanoate <=> 5-Aminolevulinate. Reaction R02272 (BSn5_04880, BSn5_16220), as in step 2 of module M00846.
Step 4: 5-Aminolevulinate <=> Porphobilinogen. Reaction R00036 (BSn5_04885), as in step 3 of module M00846.
Step 5: Porphobilinogen <=> Hydroxymethylbilane. Reaction R00084 (hemC), as in step 4 of module M00846.
Step 6: Hydroxymethylbilane <=> Uroporphyrinogen III. Reaction R03165 (BSn5_04890, hemD, BSn5_13220), as in step 5 of module M00846.
Step 7: Uroporphyrinogen III <=> Coproporphyrinogen III. Uroporphyrinogen III <=> Coproporphyrinogen III + 4 CO2 (R03197, EC 4.1.1.37). Catalysed by uroporphyrinogen decarboxylase: hemE (BSn5_16935).
Step 8: Coproporphyrinogen III <=> Protoporphyrinogen IX. Coproporphyrinogen III + 2 S-Adenosyl-L-methionine <=> Protoporphyrinogen IX + 2 CO2 + 2 L-Methionine + 2 5'-Deoxyadenosine (R06895, EC 1.3.98.3). Catalysed by oxygen-independent coproporphyrinogen III oxidase: BSn5_03310, BSn5_16785.
Step 9: Protoporphyrinogen IX <=> Protoporphyrin. Protoporphyrinogen IX + 3 Oxygen <=> Protoporphyrin + 3 Hydrogen peroxide (R03222, EC 1.3.3.4). Catalysed by protoporphyrinogen/coproporphyrinogen III oxidase: BSn5_16945.
Step 10: Protoporphyrin <=> Heme. Protoporphyrin + Fe2+ <=> Heme + 2 H+ (R00310, EC 4.98.1.1). Catalysed by protoporphyrin/coproporphyrin ferrochelatase: BSn5_16940.

[Lysine biosynthesis, DAP aminotransferase pathway, aspartate => lysine (module M00527, partly present)]
Step 1: L-Aspartate <=> 4-Phospho-L-aspartate. Reaction R00480 (BSn5_05065, BSn5_13500, BSn5_20495), as in step 1 of module M00018.
